ec042 (PaulineGHG/aucomana): dTDP-4-O-demethyl-beta-L-noviose biosynthesis
Organism: an organism or community that the file does not name
3 reactions and 4 genes.

- dTTP + H+ + α-D-glucopyranose 1-phosphate → dTDP-α-D-glucose + diphosphate in the cytosol. glucose-1-phosphate thymidylyltransferase, encoded by (EC042_4166) or (EC042_0396).
- dTDP-α-D-glucose → H2O + dTDP-4-dehydro-6-deoxy-α-D-glucopyranose in the cytosol. dTDP-glucose 4,6-dehydratase, encoded by EC042_4165.
- dTDP-4-dehydro-6-deoxy-α-D-glucopyranose → dTDP-4-dehydro-β-L-rhamnose in the cytosol. dTDP-4-dehydro-6-deoxy-D-glucose 3,5-epimerase, encoded by EC042_2282.

Genes: EC042_2282, EC042_4165, EC042_4166, EC042_0396